One subsystem of S1SBMLmodel (Benjamin-Reyes-S/MitoCore-curation-workflow), a genome-scale metabolic model of Homo sapiens: 3 reactions and 4 genes.

- 3 Oxygen + 5 H + 3 NADPH + Heme → 3 H2O + 3 NADP + Biliverdin + CO + Fe2 in the cytosol. HOXG Heme + 3 NADPH + 3 Oxygen --> Globin + Biliverdin + CO + Fe2+ + 3 NADP + 3 H2O (EC 1.14.99.3), encoded by HMOX1 or HMOX2.
- H + NADPH + Biliverdin → NADP + Bilirubin in the cytosol. BILIRED Biliverdin + NADPH + H+ --> Bilirubin + NADP+ (EC 1.3.1.24), encoded by BLVRB.
- H + NADH + Biliverdin → NAD + Bilirubin in the cytosol. BILIRED2 MitoCore Biliverdin + NADH + H+ --> Bilirubin + NAD+ (EC 1.3.1.24), encoded by BLVRA.

Genes: HMOX1, HMOX2, BLVRB, BLVRA

Subsystem: Haem Degradation